Bacteroides vulgatus ATCC 8482 (cgj-tang/MAMBO_MCMC_run): Transport
Organism: Phocaeicola vulgatus ATCC 8482
48 reactions and 37 genes.
The model file names no subsystems; reactions are grouped by the subsystem or pathway that their identifiers have in BiGG, VMH, KEGG or MetaCyc, so a group may be only a fragment of its pathway.

1. Adenosylcobalamin transport via ABC system (ADOCBLabc)
   Adenosylcobalamin [extracellular] + ATP [cytosol] + Water [cytosol] -> Adenosylcobalamin [cytosol] + ADP [cytosol] + proton [cytosol] + hydrogenphosphate [cytosol]
   Genes: (435590.12.peg.3280 or 435590.12.peg.2195) and (435590.12.peg.3299 or 435590.12.peg.3279 or 435590.12.peg.2197)

2. L-arabinose transport via proton symport (ARBt2r)
   L-arabinose [extracellular] + proton [extracellular] <-> L-arabinose [cytosol] + proton [cytosol]
   Genes: 435590.12.peg.802

3. arsenobetaine transport in via ABC system (ARSENBabc)
   Arsenobetaine [extracellular] + ATP [cytosol] + Water [cytosol] -> ADP [cytosol] + Arsenobetaine [cytosol] + proton [cytosol] + hydrogenphosphate [cytosol]
   Genes: 435590.12.peg.3484 and 435590.12.peg.3485

4. L-asparagine reversible transport via proton symport (ASNt2r)
   L-asparagine [extracellular] + proton [extracellular] <-> L-asparagine [cytosol] + proton [cytosol]

5. Cob(II)alamin transport via ABC system (CBL2abc)
   ATP [cytosol] + Cob(II)alamin [extracellular] + Water [cytosol] -> ADP [cytosol] + Cob(II)alamin [cytosol] + proton [cytosol] + hydrogenphosphate [cytosol]
   Genes: (435590.12.peg.3280 or 435590.12.peg.2195) and (435590.12.peg.3299 or 435590.12.peg.3279 or 435590.12.peg.2197)

6. cadmium transport out via ABC system (CD2abc1), EC 3.6.3.3, 3.6.3.46
   ATP [cytosol] + Cadmium [cytosol] + Water [cytosol] -> ADP [cytosol] + Cadmium [extracellular] + proton [cytosol] + hydrogenphosphate [cytosol]
   Genes: 435590.12.peg.2647 or 435590.12.peg.3222

7. cobalt transport in/out via permease (no H+) (COBALTt5)
   Co2+ [cytosol] <-> Co2+ [extracellular]
   Genes: 435590.12.peg.2875 or 435590.12.peg.897

8. chromate transport out via proton antiport (CRO4t3)
   chromate [cytosol] + proton [extracellular] <-> chromate [extracellular] + proton [cytosol]
   Genes: 435590.12.peg.85 or 435590.12.peg.84

9. cytosine transport in via proton symport (CSNt2)
   cytosine [extracellular] + proton [extracellular] -> cytosine [cytosol] + proton [cytosol]

10. Crotono-betaine ABC transport (CTBTabc)
   ATP [cytosol] + crotonobetaine [extracellular] + Water [cytosol] -> ADP [cytosol] + crotonobetaine [cytosol] + proton [cytosol] + hydrogenphosphate [cytosol]
   Genes: 435590.12.peg.3484 and 435590.12.peg.3485

11. iron (II) transport via ABC system (FE2abc)
   ATP [cytosol] + Fe2+ [extracellular] + Water [cytosol] -> ADP [cytosol] + Fe2+ [cytosol] + proton [cytosol] + hydrogenphosphate [cytosol]
   Genes: 435590.12.peg.3078

12. iron (III) transport via ABC system (FE3abc), EC 3.6.3.30
   ATP [cytosol] + Fe3+ [extracellular] + Water [cytosol] -> ADP [cytosol] + Fe3+ [cytosol] + proton [cytosol] + hydrogenphosphate [cytosol]

13. Galactitol transport via PEP:Pyr PTS (GALTpts)
   galactitol [extracellular] + Phosphoenolpyruvate [cytosol] -> Galactitol 1-phosphate [cytosol] + pyruvate [cytosol]
   Genes: 435590.12.peg.1924

14. galacturonate transport in via proton symport (GALURt2r)
   D-Galacturonate [cytosol] + proton [cytosol] <-> D-Galacturonate [extracellular] + proton [extracellular]
   Genes: 435590.12.peg.1922

15. gbbtn[c] ABC transport (GBBTNabc)
   ATP [cytosol] + gamma-butyrobetaine [extracellular] + Water [cytosol] -> ADP [cytosol] + gamma-butyrobetaine [cytosol] + proton [cytosol] + hydrogenphosphate [cytosol]
   Genes: 435590.12.peg.3484 and 435590.12.peg.3485

16. glucuronate transport in via proton symport (GLCURt2r)
   D-glucuronate [extracellular] + proton [extracellular] <-> D-glucuronate [cytosol] + proton [cytosol]
   Genes: 435590.12.peg.1922

17. D-glucose transport via ABC system (GLCabc), EC 3.6.3.17
   ATP [cytosol] + D-glucose [extracellular] + Water [cytosol] -> ADP [cytosol] + D-glucose [cytosol] + proton [cytosol] + hydrogenphosphate [cytosol]

18. L-glutamate transport via proton symport, reversible (GLUt2r)
   L-glutamate(1-) [extracellular] + proton [extracellular] <-> L-glutamate(1-) [cytosol] + proton [cytosol]
   Genes: 435590.12.peg.2351

19. Glycine betaine transport via ABC system (GLYBabc)
   ATP [cytosol] + glycine betaine [extracellular] + Water [cytosol] -> ADP [cytosol] + glycine betaine [cytosol] + proton [cytosol] + hydrogenphosphate [cytosol]
   Genes: (435590.12.peg.3484 and 435590.12.peg.3485) or 435590.12.peg.3484 or 435590.12.peg.3486

20. hydrogen transport (H2td)
   Hydrogen [cytosol] <-> Hydrogen [extracellular]

21. Heme transport via ABC system (HEMEti), EC 3.6.3.41
   ATP [cytosol] + Water [cytosol] + Protoheme [extracellular] -> ADP [cytosol] + proton [cytosol] + Protoheme [cytosol] + hydrogenphosphate [cytosol]

22. Indole-3-acetate transport in via proton symport reversible (IND3ACt2r)
   proton [extracellular] + indole-3-acetate [extracellular] <-> proton [cytosol] + indole-3-acetate [cytosol]

23. inosine transport in via proton symport, reversible (INSt2)
   proton [extracellular] + Inosine [extracellular] <-> proton [cytosol] + Inosine [cytosol]
   Genes: 435590.12.peg.3847

24. lactose transport via ABC system (import) (LCTSabc)
   ATP [cytosol] + Water [cytosol] + Lactose [extracellular] -> ADP [cytosol] + proton [cytosol] + Lactose [cytosol] + hydrogenphosphate [cytosol]

25. L-leucine reversible transport via proton symport (LEUt2r)
   proton [extracellular] + L-leucine [extracellular] <-> proton [cytosol] + L-leucine [cytosol]

26. L-lysine transport out via proton antiport reversible (LYSt3r)
   proton [extracellular] + L-lysinium(1+) [cytosol] <-> proton [cytosol] + L-lysinium(1+) [extracellular]
   Genes: 435590.12.peg.81

27. Maltotriose transport via ABC system (MALTTRabc), EC 3.6.3
   ATP [cytosol] + Water [cytosol] + maltotriose [extracellular] -> ADP [cytosol] + proton [cytosol] + maltotriose [cytosol] + hydrogenphosphate [cytosol]

28. maltose transport via ABC system (MALTabc), EC 3.6.3.19
   ATP [cytosol] + Water [cytosol] + Maltose [extracellular] -> ADP [cytosol] + proton [cytosol] + Maltose [cytosol] + hydrogenphosphate [cytosol]

29. mannotriose transport via ABC transporter (MANTRabc)
   ATP [cytosol] + Water [cytosol] + mannotriose (beta-1,4) [extracellular] -> ADP [cytosol] + proton [cytosol] + mannotriose (beta-1,4) [cytosol] + hydrogenphosphate [cytosol]

30. mannose transport via ABC transporter (MANabc)
   ATP [cytosol] + Water [cytosol] + D-Mannose [extracellular] -> ADP [cytosol] + proton [cytosol] + D-Mannose [cytosol] + hydrogenphosphate [cytosol]

31. melibiose transport via ABC system (import) (MELIBabc)
   ATP [cytosol] + Water [cytosol] + Melibiose [extracellular] -> ADP [cytosol] + proton [cytosol] + Melibiose [cytosol] + hydrogenphosphate [cytosol]

32. manganese transport in via proton symport (MNt2)
   proton [extracellular] + Mn2+ [extracellular] -> proton [cytosol] + Mn2+ [cytosol]
   Genes: 435590.12.peg.2919

33. phosphate transport via ABC system (PIabc), EC 3.6.3.27
   ATP [cytosol] + Water [cytosol] + hydrogenphosphate [extracellular] -> ADP [cytosol] + proton [cytosol] + 2 hydrogenphosphate [cytosol]
   Genes: 435590.12.peg.4201 and 435590.12.peg.4203 and 435590.12.peg.4202 and 435590.12.peg.4205

34. L-proline transport via ABC system (PROabc)
   ATP [cytosol] + Water [cytosol] + L-proline [extracellular] -> ADP [cytosol] + proton [cytosol] + hydrogenphosphate [cytosol] + L-proline [cytosol]
   Genes: 435590.12.peg.3486

35. Putrescine-ABC transport (PTRCabc), EC 3.6.3.31
   ATP [cytosol] + Water [cytosol] + Putrescine [extracellular] -> ADP [cytosol] + proton [cytosol] + hydrogenphosphate [cytosol] + Putrescine [cytosol]
   Genes: 435590.12.peg.3793 and 435590.12.peg.3791 and 435590.12.peg.3792 and 435590.12.peg.3790

36. D-ribose transport via ABC system (RIBabc), EC 3.6.3.17
   ATP [cytosol] + Water [cytosol] + D-ribose [extracellular] -> ADP [cytosol] + proton [cytosol] + hydrogenphosphate [cytosol] + D-ribose [cytosol]
   Genes: 435590.12.peg.377

37. L-serine reversible transport via proton symport (SERt2r)
   proton [extracellular] + L-serine [extracellular] <-> proton [cytosol] + L-serine [cytosol]

38. sulfate transport in via proton symport (SO4t2)
   proton [extracellular] + sulfate [extracellular] <-> proton [cytosol] + sulfate [cytosol]
   Genes: 435590.12.peg.447 or 435590.12.peg.1216

39. spermidine transport via ABC system (SPMDabc), EC 3.6.3.31
   ATP [cytosol] + Water [cytosol] + Spermidine [extracellular] -> ADP [cytosol] + proton [cytosol] + hydrogenphosphate [cytosol] + Spermidine [cytosol]
   Genes: 435590.12.peg.3793 and 435590.12.peg.3791 and 435590.12.peg.3792 and 435590.12.peg.3790

40. L-threonine reversible transport via proton symport (THRt2r)
   proton [extracellular] + L-threonine [extracellular] <-> proton [cytosol] + L-threonine [cytosol]

41. uracil transport in via proton symport (URAt2)
   proton [extracellular] + uracil [extracellular] -> proton [cytosol] + uracil [cytosol]

42. L-valine reversible transport via proton symport (VALt2r)
   proton [extracellular] + L-valine [extracellular] <-> proton [cytosol] + L-valine [cytosol]

43. xanthine transport in via proton symport (XANt2)
   proton [extracellular] + Xanthine [extracellular] -> proton [cytosol] + Xanthine [cytosol]
   Genes: 435590.12.peg.2696

44. zinc transport via ABC system (ZNabc), EC 3.6.3.5
   ATP [cytosol] + Water [cytosol] + Zinc [extracellular] -> ADP [cytosol] + proton [cytosol] + hydrogenphosphate [cytosol] + Zinc [cytosol]
   Genes: 435590.12.peg.1176 and 435590.12.peg.1175 and 435590.12.peg.2023

45. Copper transport via ABC system (Cuabc), EC 3.6.3.4
   ATP [cytosol] + Cu2+ [extracellular] + Water [cytosol] -> ADP [cytosol] + Cu2+ [cytosol] + proton [cytosol] + hydrogenphosphate [cytosol]
   Genes: 435590.12.peg.2647 or 435590.12.peg.3222

46. Copper export via ATPase (Cut1), EC 3.6.3, 3.6.3.4
   ATP [cytosol] + Cu2+ [cytosol] + Water [cytosol] -> ADP [cytosol] + Cu2+ [extracellular] + proton [cytosol] + hydrogenphosphate [cytosol]
   Genes: 435590.12.peg.2647 or 435590.12.peg.3222

47. magnesium transport via ABC system (MG2abc), EC 3.6.3.2
   ATP [cytosol] + Water [cytosol] + magnesium [extracellular] -> ADP [cytosol] + proton [cytosol] + magnesium [cytosol] + hydrogenphosphate [cytosol]

48. magnesium transport in/out via permease (no H+) (MGt5)
   magnesium [cytosol] <-> magnesium [extracellular]
   Genes: 435590.12.peg.2875 or 435590.12.peg.897

Genes: 435590.12.peg.3280, 435590.12.peg.2195, 435590.12.peg.3299, 435590.12.peg.3279, 435590.12.peg.2197, 435590.12.peg.802, 435590.12.peg.3484, 435590.12.peg.3485, 435590.12.peg.2647, 435590.12.peg.3222, 435590.12.peg.2875, 435590.12.peg.897, 435590.12.peg.85, 435590.12.peg.84, 435590.12.peg.3078, 435590.12.peg.1924, 435590.12.peg.1922, 435590.12.peg.2351, 435590.12.peg.3486, 435590.12.peg.3847, 435590.12.peg.81, 435590.12.peg.2919, 435590.12.peg.4201, 435590.12.peg.4203, 435590.12.peg.4202, 435590.12.peg.4205, 435590.12.peg.3793, 435590.12.peg.3791, 435590.12.peg.3792, 435590.12.peg.3790, 435590.12.peg.377, 435590.12.peg.447, 435590.12.peg.1216, 435590.12.peg.2696, 435590.12.peg.1176, 435590.12.peg.1175, 435590.12.peg.2023